Lysine biosynthesis - Nostoc sp. NIES-3756
KEGG pathway non00300
Organism: Nostoc sp. NIES-3756 (Prokaryotes > Bacteria > Cyanobacteriota > Nostoc)
Projected from a reference pathway through KEGG orthologs, so not all of it need apply to this organism.
Class: Metabolism > Amino acid metabolism

Lysine biosynthesis, DAP aminotransferase pathway, aspartate => lysine (module M00527, complete in this genome):
1. L-Aspartate => 4-Phospho-L-aspartate. ATP + L-Aspartate <=> ADP + 4-Phospho-L-aspartate (R00480, EC 2.7.2.4). Catalysed by aspartate kinase: NOS3756_42760.
2. 4-Phospho-L-aspartate => L-Aspartate 4-semialdehyde. L-Aspartate 4-semialdehyde + Orthophosphate + NADP+ <=> 4-Phospho-L-aspartate + NADPH + H+ (R02291, EC 1.2.1.11). Catalysed by aspartate-semialdehyde dehydrogenase: NOS3756_42470.
3. L-Aspartate 4-semialdehyde => (2S,4S)-4-Hydroxy-2,3,4,5-tetrahydrodipicolinate. L-Aspartate 4-semialdehyde + Pyruvate <=> (2S,4S)-4-Hydroxy-2,3,4,5-tetrahydrodipicolinate + H2O (R10147, EC 4.3.3.7). Catalysed by 4-hydroxy-tetrahydrodipicolinate synthase: dapA (NOS3756_42480).
4. (2S,4S)-4-Hydroxy-2,3,4,5-tetrahydrodipicolinate => 2,3,4,5-Tetrahydrodipicolinate. 2,3,4,5-Tetrahydrodipicolinate + NAD+ + H2O <=> (2S,4S)-4-Hydroxy-2,3,4,5-tetrahydrodipicolinate + NADH + H+ (R04198, EC 1.17.1.8). Catalysed by 4-hydroxy-tetrahydrodipicolinate reductase: NOS3756_50020. Alternatively: 2,3,4,5-Tetrahydrodipicolinate + NADP+ + H2O <=> (2S,4S)-4-Hydroxy-2,3,4,5-tetrahydrodipicolinate + NADPH + H+ (R04199, EC 1.17.1.8). Catalysed by 4-hydroxy-tetrahydrodipicolinate reductase: NOS3756_50020.
5. 2,3,4,5-Tetrahydrodipicolinate <=> LL-2,6-Diaminoheptanedioate. LL-2,6-Diaminoheptanedioate + 2-Oxoglutarate <=> 2,3,4,5-Tetrahydrodipicolinate + L-Glutamate + H2O (R07613, EC 2.6.1.83). Catalysed by LL-diaminopimelate aminotransferase: NOS3756_08610, NOS3756_37930, NOS3756_44670.
6. LL-2,6-Diaminoheptanedioate <=> meso-2,6-Diaminoheptanedioate (R02735, EC 5.1.1.7). Catalysed by diaminopimelate epimerase: dapF_1 (NOS3756_22540), dapF_2 (NOS3756_27190).
7. meso-2,6-Diaminoheptanedioate => L-Lysine. meso-2,6-Diaminoheptanedioate <=> L-Lysine + CO2 (R00451, EC 4.1.1.20). Catalysed by diaminopimelate decarboxylase: NOS3756_08190.

Further reactions:
  N-Succinyl-2-L-amino-6-oxoheptanedioate <=> N-Succinyl-LL-2,6-diaminoheptanedioate. N-Succinyl-LL-2,6-diaminoheptanedioate + 2-Oxoglutarate <=> N-Succinyl-2-L-amino-6-oxoheptanedioate + L-Glutamate (R04475, EC 2.6.1.17). Catalysed by acetylornithine/N-succinyldiaminopimelate aminotransferase: NOS3756_48720.
  meso-2,6-Diaminoheptanedioate => UDP-N-acetylmuramoyl-L-alanyl-gamma-D-glutamyl-meso-2,6-diaminopimelate. ATP + UDP-N-acetylmuramoyl-L-alanyl-D-glutamate + meso-2,6-Diaminoheptanedioate <=> ADP + Orthophosphate + UDP-N-acetylmuramoyl-L-alanyl-gamma-D-glutamyl-meso-2,6-diaminopimelate (R02788, EC 6.3.2.13). Catalysed by UDP-N-acetylmuramoyl-L-alanyl-D-glutamate--2,6-diaminopimelate ligase: murE (NOS3756_46790).
  UDP-N-acetylmuramoyl-L-alanyl-gamma-D-glutamyl-meso-2,6-diaminopimelate => UDP-N-acetylmuramoyl-L-alanyl-D-glutamyl-6-carboxy-L-lysyl-D-alanyl-D-alanine. ATP + UDP-N-acetylmuramoyl-L-alanyl-gamma-D-glutamyl-meso-2,6-diaminopimelate + D-Alanyl-D-alanine <=> ADP + Orthophosphate + UDP-N-acetylmuramoyl-L-alanyl-D-glutamyl-6-carboxy-L-lysyl-D-alanyl-D-alanine (R04617, EC 6.3.2.10). Catalysed by UDP-N-acetylmuramoyl-tripeptide--D-alanyl-D-alanine ligase: murF (NOS3756_02580).
  L-Homoserine <=> L-Aspartate 4-semialdehyde. L-Homoserine + NAD+ <=> L-Aspartate 4-semialdehyde + NADH + H+ (R01773, EC 1.1.1.3). Catalysed by homoserine dehydrogenase: NOS3756_05790.
  L-Homoserine <=> L-Aspartate 4-semialdehyde. L-Homoserine + NADP+ <=> L-Aspartate 4-semialdehyde + NADPH + H+ (R01775, EC 1.1.1.3). Catalysed by homoserine dehydrogenase: NOS3756_05790.

Modules complete in this genome:
  Lysine biosynthesis, DAP aminotransferase pathway, aspartate => lysine (M00527)
